A KEGG organism pathway
Organism: Methylobacterium radiotolerans (Prokaryotes > Bacteria > Alphaproteobacteria > Methylobacterium) (part 9 of 10)
Derived from the reference map by orthology, which does not show that the pathway is active here.

## Further reactions
* Thiamine <=> 5-(2-Hydroxyethyl)-4-methylthiazole + 4-Amino-5-hydroxymethyl-2-methylpyrimidine. Thiamine + H2O <=> 4-Amino-5-hydroxymethyl-2-methylpyrimidine + 5-(2-Hydroxyethyl)-4-methylthiazole + H+ (R02133, EC 3.5.99.2). Catalysed by thiaminase (transcriptional activator TenA): Mrad2831_3392.
* N-Formyl-4-amino-5-aminomethyl-2-methylpyrimidine <=> 4-Amino-5-aminomethyl-2-methylpyrimidine. N-Formyl-4-amino-5-aminomethyl-2-methylpyrimidine + H2O <=> 4-Amino-5-aminomethyl-2-methylpyrimidine + Formate (R11313, EC 3.5.1.-). Catalysed by formylaminopyrimidine deformylase: Mrad2831_6159.
* 4-Amino-5-aminomethyl-2-methylpyrimidine <=> 4-Amino-5-hydroxymethyl-2-methylpyrimidine. 4-Amino-5-aminomethyl-2-methylpyrimidine + H2O <=> 4-Amino-5-hydroxymethyl-2-methylpyrimidine + Ammonia (R09993, EC 3.5.99.2). Catalysed by thiaminase (transcriptional activator TenA): Mrad2831_3392.
* Tryptamine <=> Indole-3-acetaldehyde. Tryptamine + H2O + Oxygen <=> Indole-3-acetaldehyde + Ammonia + Hydrogen peroxide (R02173, EC 1.4.3.4). Catalysed by monoamine oxidase: Mrad2831_0785, Mrad2831_1384, Mrad2831_5276.
* Thymine <=> Thymidine. Thymidine + Orthophosphate <=> Thymine + 2-Deoxy-D-ribose 1-phosphate (R01570, EC 2.4.2.4). Catalysed by thymidine phosphorylase: Mrad2831_3923.
* dTTP <=> dTMP. dTTP + H2O <=> dTMP + Diphosphate (R11323, EC 3.6.1.9, 3.6.1.-). Catalysed by nucleoside triphosphate diphosphatase: Mrad2831_1630; nucleoside triphosphate pyrophosphatase: Mrad2831_2952, Mrad2831_4287.
* Thymidine <=> dTMP. dTMP + H2O <=> Thymidine + Orthophosphate (R01569, EC 3.1.3.5, 3.1.3.89). Catalysed by 5'/3'-nucleotidase: Mrad2831_2281; 5'-nucleotidase: Mrad2831_3989.
* 7,8-Diaminononanoate <=> 8-Amino-7-(carboxyamino)nonanoate. 7,8-Diaminononanoate + CO2 <=> 8-Amino-7-(carboxyamino)nonanoate (R12933, EC 6.3.3.3). Catalysed by dethiobiotin synthetase: Mrad2831_0738.
* Pimeloyl-CoA <=> 6-Carboxyhex-2-enoyl-CoA. Pimeloyl-CoA + NAD+ <=> 6-Carboxyhex-2-enoyl-CoA + NADH + H+ (R05311, EC 1.3.1.62). Catalysed by pimeloyl-CoA dehydrogenase large subunit: Mrad2831_1060; pimeloyl-CoA dehydrogenase small subunit: Mrad2831_1061.
* 3-Hydroxypimeloyl-CoA <=> 3-Oxopimeloyl-CoA. 3-Hydroxypimeloyl-CoA + NAD+ <=> 3-Oxopimeloyl-CoA + NADH + H+ (R05305, EC 1.1.1.35). Catalysed by 3-hydroxyacyl-CoA dehydrogenase / enoyl-CoA hydratase / 3-hydroxybutyryl-CoA epimerase: Mrad2831_0006; 3-hydroxyacyl-CoA dehydrogenase: Mrad2831_1058.
* 3-Oxopimeloyl-CoA <=> Glutaryl-CoA. 3-Oxopimeloyl-CoA + CoA <=> Glutaryl-CoA + Acetyl-CoA (R05586, EC 2.3.1.16). Catalysed by acetyl-CoA acyltransferase: Mrad2831_1059.
* Biotin <=> Biotinyl-5'-AMP. ATP + Biotin <=> Diphosphate + Biotinyl-5'-AMP (R01074, EC 6.3.4.15). Catalysed by BirA family transcriptional regulator, biotin operon repressor / biotin---[acetyl-CoA-carboxylase] ligase: Mrad2831_2045.
* Biotinyl-5'-AMP <=> Holo-[carboxylase]. Biotinyl-5'-AMP + Apo-[carboxylase] <=> AMP + Holo-[carboxylase] (R05145, EC 6.3.4.15). Catalysed by BirA family transcriptional regulator, biotin operon repressor / biotin---[acetyl-CoA-carboxylase] ligase: Mrad2831_2045.
* (S)-Allantoin <=> (R)(-)-Allantoin (R03925, EC 5.1.99.3). Catalysed by allantoin racemase: Mrad2831_1251, Mrad2831_5137, Mrad2831_5846.
* (S)-Ureidoglycine <=> (S)-Ureidoglycolate. (S)-Ureidoglycine + H2O <=> (S)-Ureidoglycolate + Ammonia (R05554, EC 3.5.3.26). Catalysed by (S)-ureidoglycine aminohydrolase: Mrad2831_3011.
* (S)-Ureidoglycolate <=> Urea. (S)-Ureidoglycolate <=> Glyoxylate + Urea (R00776, EC 4.3.2.3). Catalysed by ureidoglycolate lyase: Mrad2831_3010.
* Urea-1-carboxylate <=> CO2. Urea-1-carboxylate + H2O <=> 2 CO2 + 2 Ammonia (R00005, EC 3.5.1.54). Catalysed by allophanate hydrolase: Mrad2831_4565, Mrad2831_6163.
* Urea <=> HCO3-. Urea + 2 H2O <=> HCO3- + 2 Ammonia (R13420, EC 3.5.1.5). Catalysed by urease subunit alpha: Mrad2831_2864, Mrad2831_6189; urease subunit gamma/beta: Mrad2831_2863, Mrad2831_6190.
* HCO3- <=> CO2. HCO3- + H+ <=> CO2 + H2O (R10092, EC 4.2.1.1). Catalysed by carbonic anhydrase: Mrad2831_1553, Mrad2831_2289, Mrad2831_2668, Mrad2831_6116; carbonic anhydrase: Mrad2831_3654.
* alpha-Maltose 1-phosphate <=> Amylose. alpha-Maltose 1-phosphate + Amylose(n) <=> Orthophosphate + Amylose(n+2) (R09994, EC 2.4.99.16). Catalysed by starch synthase (maltosyl-transferring): Mrad2831_1599.
* Starch <=> Dextrin. Starch <=> Dextrin + Maltose (R02112, EC 3.2.1.1, 3.2.1.133). Catalysed by cyclomaltodextrinase / maltogenic alpha-amylase / neopullulanase: Mrad2831_4463; maltose alpha-D-glucosyltransferase / alpha-amylase: Mrad2831_0315, Mrad2831_1598.
* Cyclomaltodextrin <=> Maltodextrin. Cyclomaltodextrin + H2O <=> Maltodextrin (R03122, EC 3.2.1.54). Catalysed by cyclomaltodextrinase / maltogenic alpha-amylase / neopullulanase: Mrad2831_4463.
* Maltodextrin <=> Maltose. Maltodextrin + H2O <=> Maltose (R11262, EC 3.2.1.1, 3.2.1.133). Catalysed by cyclomaltodextrinase / maltogenic alpha-amylase / neopullulanase: Mrad2831_4463; maltose alpha-D-glucosyltransferase / alpha-amylase: Mrad2831_0315, Mrad2831_1598.
* Maltose <=> D-Glucose. Maltose + H2O <=> 2 D-Glucose (R00028, EC 3.2.1.20). Catalysed by alpha-glucosidase: Mrad2831_1595.
* Maltose <=> alpha,alpha-Trehalose (R01557, EC 5.4.99.16). Catalysed by maltose alpha-D-glucosyltransferase / alpha-amylase: Mrad2831_0315, Mrad2831_1598.
* Maltose <=> D-Glucose. Amylose + n D-Glucose <=> n Maltose (R05196, EC 2.4.1.25). Catalysed by 4-alpha-glucanotransferase: Mrad2831_1600.
* 4a-Hydroxytetrahydrobiopterin <=> Dihydrobiopterin. 4a-Hydroxytetrahydrobiopterin <=> Dihydrobiopterin + H2O (R04734, EC 4.2.1.96). Catalysed by 4a-hydroxytetrahydrobiopterin dehydratase: Mrad2831_2778.
* Tetrahydrobiopterin <=> 7,8-Dihydrobiopterin. Tetrahydrobiopterin + NADP+ <=> 7,8-Dihydrobiopterin + NADPH + H+ (R11765, EC 1.5.1.3). Catalysed by dihydrofolate reductase: Mrad2831_4526.
* Tyramine <=> 4-Hydroxyphenylacetaldehyde. Tyramine + H2O + Oxygen <=> 4-Hydroxyphenylacetaldehyde + Ammonia + Hydrogen peroxide (R02382, EC 1.4.3.4). Catalysed by monoamine oxidase: Mrad2831_0785, Mrad2831_1384, Mrad2831_5276.
* 1-Hydroxy-1,2-dihydrolycopene <=> 3,4-Dihydroanhydrorhodovibrin. 1-Hydroxy-1,2-dihydrolycopene + S-Adenosyl-L-methionine <=> 3,4-Dihydroanhydrorhodovibrin + S-Adenosyl-L-homocysteine (R07527, EC 2.1.1.210). Catalysed by demethylspheroidene O-methyltransferase: Mrad2831_2820.
* 3,4-Dihydroanhydrorhodovibrin <=> 3',4'-Dihydrorhodovibrin. 3,4-Dihydroanhydrorhodovibrin + H2O <=> 3',4'-Dihydrorhodovibrin (R07528, EC 4.2.1.131). Catalysed by carotenoid 1,2-hydratase: Mrad2831_2823.
* 3',4'-Dihydrorhodovibrin <=> 3,4,3',4'-Tetrahydrospirilloxanthin. 3',4'-Dihydrorhodovibrin + S-Adenosyl-L-methionine <=> 3,4,3',4'-Tetrahydrospirilloxanthin + S-Adenosyl-L-homocysteine (R07529, EC 2.1.1.210). Catalysed by demethylspheroidene O-methyltransferase: Mrad2831_2820.
* (S)-3-Sulfolactate <=> 3-Sulfopyruvate. (S)-3-Sulfolactate + NAD+ <=> 3-Sulfopyruvate + NADH + H+ (R05693, EC 1.1.1.310). Catalysed by (S)-sulfolactate dehydrogenase: Mrad2831_4214, Mrad2831_5977.
* (2R)-3-Sulfolactate <=> 3-Sulfopyruvate. (2R)-3-Sulfolactate + NADP+ <=> 3-Sulfopyruvate + NADPH + H+ (R07137, EC 1.1.1.338). Catalysed by (2R)-3-sulfolactate dehydrogenase (NADP+): Mrad2831_5976.
* (2R)-3-Sulfolactate <=> Pyruvate. (2R)-3-Sulfolactate <=> Pyruvate + HSO3- (R07633, EC 4.4.1.24). Catalysed by (2R)-sulfolactate sulfo-lyase subunit alpha: Mrad2831_5980; (2R)-sulfolactate sulfo-lyase subunit beta: Mrad2831_5979.
* Reduced FMN <=> FMN. Reduced FMN + NADP+ <=> FMN + NADPH + H+ (R05706, EC 1.5.1.38). Catalysed by FMN reductase: Mrad2831_0760, Mrad2831_1335.
* Reduced FMN <=> Dimethylbenzimidazole. Reduced FMN + Oxygen <=> Dimethylbenzimidazole + D-Erythrose 4-phosphate + H2O (R09083, EC 1.13.11.79). Catalysed by 5,6-dimethylbenzimidazole synthase: Mrad2831_1022.
* Reduced FMN <=> Prenylated FMNH2. Dimethylallyl phosphate + Reduced FMN <=> Prenylated FMNH2 + Orthophosphate (R11225, EC 2.5.1.129). Catalysed by flavin prenyltransferase: Mrad2831_4730.
* 5,6,7,8-Tetrahydromethanopterin + Formaldehyde <=> 5,10-Methylenetetrahydromethanopterin. 5,6,7,8-Tetrahydromethanopterin + Formaldehyde <=> 5,10-Methylenetetrahydromethanopterin + H2O (R08058, EC 4.2.1.147). Catalysed by 5,6,7,8-tetrahydromethanopterin hydro-lyase: Mrad2831_0533, Mrad2831_2016, Mrad2831_4467.
* Methylamine <=> N-Methyl-L-glutamate. Methylamine + L-Glutamate <=> Ammonia + N-Methyl-L-glutamate (R01586, EC 2.1.1.21). Catalysed by methylamine---glutamate N-methyltransferase subunit A: Mrad2831_4810; methylamine---glutamate N-methyltransferase subunit B: Mrad2831_4809; methylamine---glutamate N-methyltransferase subunit C: Mrad2831_4808.
* D-Galacturonate <=> D-Galactaro-1,5-lactone. D-Galacturonate + NAD+ <=> D-Galactaro-1,5-lactone + NADH + H+ (R10841, EC 1.1.1.203). Catalysed by uronate dehydrogenase: Mrad2831_3413.
* Molybdoenzyme molybdenum cofactor <=> Guanylyl molybdenum cofactor. Molybdoenzyme molybdenum cofactor + GTP <=> Guanylyl molybdenum cofactor + Diphosphate (R11581, EC 2.7.7.77). Catalysed by molybdenum cofactor guanylyltransferase: Mrad2831_2146.
* Ureidoacrylate <=> Aminoacrylate. Ureidoacrylate + H2O <=> Aminoacrylate + Carbamate (R09980, EC 3.5.1.110). Catalysed by ureidoacrylate peracid hydrolase: Mrad2831_1583.
* Dopamine <=> 3,4-Dihydroxyphenylacetaldehyde. Dopamine + H2O + Oxygen <=> 3,4-Dihydroxyphenylacetaldehyde + Ammonia + Hydrogen peroxide (R04300, EC 1.4.3.4). Catalysed by monoamine oxidase: Mrad2831_0785, Mrad2831_1384, Mrad2831_5276.
* 3-Methoxytyramine <=> 3-Methoxy-4-hydroxyphenylacetaldehyde. 3-Methoxytyramine + H2O + Oxygen <=> 3-Methoxy-4-hydroxyphenylacetaldehyde + Hydrogen peroxide + Ammonia (R04890, EC 1.4.3.4). Catalysed by monoamine oxidase: Mrad2831_0785, Mrad2831_1384, Mrad2831_5276.
* 5-Oxoproline <=> L-Glutamate. ATP + 5-Oxoproline + 2 H2O <=> ADP + Orthophosphate + L-Glutamate (R00251, EC 3.5.2.9). Catalysed by 5-oxoprolinase (ATP-hydrolysing) subunit A: Mrad2831_3352, Mrad2831_5814; 5-oxoprolinase (ATP-hydrolysing) subunit B: Mrad2831_5815; 5-oxoprolinase (ATP-hydrolysing) subunit C: Mrad2831_3354.
* Propanoate <=> Propanoyl-CoA. ATP + Propanoate + CoA <=> AMP + Diphosphate + Propanoyl-CoA (R00925, EC 6.2.1.1, 6.2.1.17). Catalysed by acetyl-CoA synthetase: Mrad2831_3780, Mrad2831_5598; propionyl-CoA synthetase: Mrad2831_1067.
* Propanoate <=> Propanoyl-CoA. Acetyl-CoA + Propanoate <=> Acetate + Propanoyl-CoA (R00928, EC 2.8.3.1). Catalysed by propionate CoA-transferase: Mrad2831_0354, Mrad2831_2401.
* Propanoate <=> Propanoyl phosphate. ATP + Propanoate <=> ADP + Propanoyl phosphate (R01353, EC 2.7.2.1). Catalysed by acetate kinase: Mrad2831_0422, Mrad2831_2610.
* myo-Inositol 4-phosphate <=> myo-Inositol. myo-Inositol 4-phosphate + H2O <=> myo-Inositol + Orthophosphate (R01186, EC 3.1.3.25). Catalysed by myo-inositol-1(or 4)-monophosphatase: Mrad2831_3507, Mrad2831_5380.
* 4-Aminobutyraldehyde <=> 4-Aminobutanoate. 4-Aminobutyraldehyde + NADP+ + H2O <=> 4-Aminobutanoate + NADPH + H+ (R01986, EC 1.2.1.3). Catalysed by aldehyde dehydrogenase (NAD+): Mrad2831_3253, Mrad2831_4757, Mrad2831_4827.
* 4-Aminobutyraldehyde <=> 4-Aminobutanoate. 4-Aminobutyraldehyde + NAD+ + H2O <=> 4-Aminobutanoate + NADH + H+ (R02549, EC 1.2.1.3). Catalysed by aldehyde dehydrogenase (NAD+): Mrad2831_3253, Mrad2831_4757, Mrad2831_4827.
* Putrescine <=> N-Acetylputrescine. Acetyl-CoA + Putrescine <=> CoA + N-Acetylputrescine (R01154, EC 2.3.1.57). Catalysed by diamine N-acetyltransferase: Mrad2831_2314.
* L-Noradrenaline <=> 3,4-Dihydroxymandelaldehyde. L-Noradrenaline + H2O + Oxygen <=> 3,4-Dihydroxymandelaldehyde + Ammonia + Hydrogen peroxide (R02532, EC 1.4.3.4). Catalysed by monoamine oxidase: Mrad2831_0785, Mrad2831_1384, Mrad2831_5276.
* 3,4-Dihydroxymandelaldehyde <=> L-Adrenaline. L-Adrenaline + H2O + Oxygen <=> 3,4-Dihydroxymandelaldehyde + Methylamine + Hydrogen peroxide (R02919, EC 1.4.3.4). Catalysed by monoamine oxidase: Mrad2831_0785, Mrad2831_1384, Mrad2831_5276.
* L-Metanephrine <=> 3-Methoxy-4-hydroxyphenylglycolaldehyde. L-Metanephrine + H2O + Oxygen <=> 3-Methoxy-4-hydroxyphenylglycolaldehyde + Hydrogen peroxide + Methylamine (R04894, EC 1.4.3.4). Catalysed by monoamine oxidase: Mrad2831_0785, Mrad2831_1384, Mrad2831_5276.
* 3,4-Dihydroxymandelaldehyde <=> 3,4-Dihydroxyphenylethyleneglycol. 3,4-Dihydroxyphenylethyleneglycol + NAD+ <=> 3,4-Dihydroxymandelaldehyde + NADH + H+ (R04880, EC 1.1.1.1). Catalysed by alcohol dehydrogenase, propanol-preferring: Mrad2831_0426, Mrad2831_2614.
* L-Normetanephrine <=> 3-Methoxy-4-hydroxyphenylglycolaldehyde. L-Normetanephrine + H2O + Oxygen <=> 3-Methoxy-4-hydroxyphenylglycolaldehyde + Ammonia + Hydrogen peroxide (R04893, EC 1.4.3.4). Catalysed by monoamine oxidase: Mrad2831_0785, Mrad2831_1384, Mrad2831_5276.
* Creatinine <=> Creatine. Creatinine + H2O <=> Creatine (R01884, EC 3.5.2.10). Catalysed by creatinine amidohydrolase: Mrad2831_0883.
* L-Glutamate 5-semialdehyde <=> L-Glutamate. L-Glutamate 5-semialdehyde + NAD+ + H2O <=> L-Glutamate + NADH + H+ (R00245, EC 1.2.1.88). Catalysed by RHH-type transcriptional regulator, proline utilization regulon repressor / proline dehydrogenase / delta 1-pyrroline-5-carboxylate dehydrogenase: Mrad2831_3056.
* 3'-Phosphoadenylyl sulfate <=> Adenylyl sulfate. 3'-Phosphoadenylyl sulfate + H2O <=> Adenylyl sulfate + Orthophosphate (R00508, EC 3.1.3.7). Catalysed by 3'(2'), 5'-bisphosphate nucleotidase: Mrad2831_4038.
* D-Galactose <=> D-Galactono-1,4-lactone. D-Galactose + NAD+ <=> D-Galactono-1,4-lactone + NADH + H+ (R01094, EC 1.1.1.48). Catalysed by D-galactose 1-dehydrogenase: Mrad2831_1330.
* D-Galactose <=> D-Galactono-1,4-lactone. D-Galactose + NADP+ <=> D-Galactono-1,4-lactone + NADPH + H+ (R01097, EC 1.1.1.48). Catalysed by D-galactose 1-dehydrogenase: Mrad2831_1330.
* sn-Glycerol 3-phosphate <=> Glycerone phosphate. sn-Glycerol 3-phosphate + NAD+ <=> Glycerone phosphate + NADH + H+ (R00842, EC 1.1.1.94). Catalysed by glycerol-3-phosphate dehydrogenase (NAD(P)+): Mrad2831_1746.
* sn-Glycerol 3-phosphate <=> Glycerone phosphate. sn-Glycerol 3-phosphate + NADP+ <=> Glycerone phosphate + NADPH + H+ (R00844, EC 1.1.1.94). Catalysed by glycerol-3-phosphate dehydrogenase (NAD(P)+): Mrad2831_1746.
* sn-Glycerol 3-phosphate <=> Glycerol. ATP + Glycerol <=> ADP + sn-Glycerol 3-phosphate (R00847, EC 2.7.1.30). Catalysed by glycerol kinase: Mrad2831_2178.
* sn-Glycerol 3-phosphate <=> Glycerone phosphate. sn-Glycerol 3-phosphate + FAD <=> Glycerone phosphate + FADH2 (R00848, EC 1.1.5.3). Catalysed by glycerol-3-phosphate dehydrogenase: Mrad2831_2179, Mrad2831_3269.
* sn-Glycerol 3-phosphate <=> 1-Acyl-sn-glycerol 3-phosphate. Acyl phosphate + sn-Glycerol 3-phosphate <=> 1-Acyl-sn-glycerol 3-phosphate + Orthophosphate (R12241, EC 2.3.1.275). Catalysed by acyl phosphate:glycerol-3-phosphate acyltransferase: Mrad2831_0473.
* 1,2-Diacyl-sn-glycerol <=> Phosphatidate. ATP + 1,2-Diacyl-sn-glycerol <=> ADP + Phosphatidate (R02240, EC 2.7.1.107). Catalysed by diacylglycerol kinase (ATP): Mrad2831_0628.
* 1-Aminocyclopropane-1-carboxylate <=> 2-Oxobutanoate. 1-Aminocyclopropane-1-carboxylate + H2O <=> 2-Oxobutanoate + Ammonia (R00997, EC 3.5.99.7). Catalysed by 1-aminocyclopropane-1-carboxylate deaminase: Mrad2831_1521.
* Ethanolamine <=> Acetaldehyde. Ethanolamine <=> Acetaldehyde + Ammonia (R00749, EC 4.3.1.7). Catalysed by ethanolamine ammonia-lyase large subunit: Mrad2831_3314; ethanolamine ammonia-lyase small subunit: Mrad2831_3313.
* CDP-diacylglycerol <=> Phosphatidylglycerophosphate. CDP-diacylglycerol + sn-Glycerol 3-phosphate <=> CMP + Phosphatidylglycerophosphate (R01801, EC 2.7.8.5). Catalysed by CDP-diacylglycerol---glycerol-3-phosphate 3-phosphatidyltransferase: Mrad2831_5404.
* Cardiolipin <=> Phosphatidylglycerol. 2 Phosphatidylglycerol <=> Cardiolipin + Glycerol (R07390, EC 2.7.8.-). Catalysed by cardiolipin synthase A/B: Mrad2831_0728.
* D-Glucose 6-phosphate <=> D-Glucose. ATP + D-Glucose <=> ADP + D-Glucose 6-phosphate (R00299, EC 2.7.1.2). Catalysed by glucokinase: Mrad2831_5495.
* D-Glucose 6-phosphate <=> D-Fructose 6-phosphate (R00771, EC 5.3.1.9). Catalysed by transaldolase / glucose-6-phosphate isomerase: Mrad2831_2306.
* D-Glucose 6-phosphate <=> 1D-myo-Inositol 3-phosphate (R07324, EC 5.5.1.4). Catalysed by myo-inositol-1-phosphate synthase: Mrad2831_1314, Mrad2831_3598.
* D-Ornithine <=> 5-Amino-2-oxopentanoic acid. D-Ornithine + 2-Oxo acid <=> 5-Amino-2-oxopentanoic acid + D-Amino acid (R02459, EC 2.6.1.21). Catalysed by D-alanine transaminase: Mrad2831_5636.
* Glutathione <=> Cys-Gly. Glutathione + H2O <=> Cys-Gly + L-Glutamate (R00494, EC 3.4.19.13). Catalysed by gamma-glutamyltranspeptidase / glutathione hydrolase: Mrad2831_0119, Mrad2831_1522, Mrad2831_5078.
* Cys-Gly <=> Glycine + L-Cysteine. Cys-Gly + H2O <=> L-Cysteine + Glycine (R00899, EC 3.4.11.1, 3.4.11.2). Catalysed by leucyl aminopeptidase: Mrad2831_0557, Mrad2831_3582; aminopeptidase N: Mrad2831_2368.
* Glutathione <=> (5-L-Glutamyl)-L-amino acid. Glutathione + L-Amino acid <=> Cys-Gly + (5-L-Glutamyl)-L-amino acid (R01262, EC 2.3.2.2). Catalysed by gamma-glutamyltranspeptidase / glutathione hydrolase: Mrad2831_0119, Mrad2831_1522, Mrad2831_5078.
* Glutathione <=> R-S-Glutathione. RX + Glutathione <=> Halide + R-S-Glutathione (R03522, EC 2.5.1.18). Catalysed by glutathione S-transferase: Mrad2831_2329, Mrad2831_2741, Mrad2831_2922, Mrad2831_3133, Mrad2831_3138, Mrad2831_3325, Mrad2831_3564, Mrad2831_3587, Mrad2831_4186, Mrad2831_4686, Mrad2831_4748, Mrad2831_4995, Mrad2831_5325, Mrad2831_6065.
* R-S-Glutathione <=> R-S-Cysteinylglycine. R-S-Glutathione + H2O <=> R-S-Cysteinylglycine + L-Glutamate (R03916, EC 2.3.2.2). Catalysed by gamma-glutamyltranspeptidase / glutathione hydrolase: Mrad2831_0119, Mrad2831_1522, Mrad2831_5078.
* R-S-Cysteinylglycine <=> S-Substituted L-cysteine. R-S-Cysteinylglycine + H2O <=> S-Substituted L-cysteine + Glycine (R04951, EC 3.4.11.1, 3.4.11.2). Catalysed by leucyl aminopeptidase: Mrad2831_0557, Mrad2831_3582; aminopeptidase N: Mrad2831_2368.
* Glutathione disulfide <=> Glutathione. 2 Glutathione + NADP+ <=> Glutathione disulfide + NADPH + H+ (R00115, EC 1.8.1.7). Catalysed by glutathione reductase (NADPH): Mrad2831_2696.
* Glutathione <=> 5-Oxoproline + Cys-Gly. Glutathione <=> Cys-Gly + 5-Oxoproline (R11861, EC 4.3.2.7). Catalysed by glutathione-specific gamma-glutamylcyclotransferase: Mrad2831_2030.
* Glutathione disulfide <=> Glutathione. Hydrogen peroxide + 2 Glutathione <=> Glutathione disulfide + 2 H2O (R00274, EC 1.11.1.9). Catalysed by glutathione peroxidase: Mrad2831_0851, Mrad2831_3929.
* Glutathione disulfide <=> Glutathione. 2 Glutathione + ROOH <=> Glutathione disulfide + H2O + ROH (R12578, EC 1.11.1.27). Catalysed by glutaredoxin/glutathione-dependent peroxiredoxin: Mrad2831_3915.
* L-Fuculose 1-phosphate <=> Glycerone phosphate. L-Fuculose 1-phosphate <=> Glycerone phosphate + (S)-Lactaldehyde (R02262, EC 4.1.2.17). Catalysed by L-fuculose-phosphate aldolase: Mrad2831_2791.
* Nitroalkane <=> Nitrite. Ethylnitronate + Oxygen + Reduced FMN <=> Acetaldehyde + Nitrite + FMN + H2O (R00025, EC 1.13.12.16). Catalysed by nitronate monooxygenase: Mrad2831_1057, Mrad2831_1082.
* (R)-Malate <=> Pyruvate. (R)-Malate + NAD+ <=> Pyruvate + CO2 + NADH + H+ (R00215, EC 1.1.1.83). Catalysed by tartrate dehydrogenase/decarboxylase / D-malate dehydrogenase: Mrad2831_0770, Mrad2831_3993.
* (R,R)-Tartaric acid <=> Oxaloacetate. (R,R)-Tartaric acid <=> Oxaloacetate + H2O (R00339, EC 4.2.1.32). Catalysed by L(+)-tartrate dehydratase alpha subunit: Mrad2831_5986; L(+)-tartrate dehydratase beta subunit: Mrad2831_5985.
* 4-Hydroxy-2-oxoglutarate <=> Glyoxylate. 4-Hydroxy-2-oxoglutarate <=> Pyruvate + Glyoxylate (R00470, EC 4.1.3.42). Catalysed by 2-dehydro-3-deoxyphosphogluconate aldolase / (4S)-4-hydroxy-2-oxoglutarate aldolase: Mrad2831_3429.
* L-Asparagine <=> L-Aspartate. L-Asparagine + H2O <=> L-Aspartate + Ammonia (R00485, EC 3.5.1.1, 3.5.1.38). Catalysed by L-asparaginase: Mrad2831_4029; glutamin-(asparagin-)ase: Mrad2831_3427; L-asparaginase / beta-aspartyl-peptidase: Mrad2831_3245.
* Formamide <=> Ammonia. Formamide + H2O <=> Formate + Ammonia (R00524, EC 3.5.1.49). Catalysed by formamidase: Mrad2831_5506.
* Nitrile <=> Ammonia. Nitrile + 2 H2O <=> Carboxylate + Ammonia (R00540, EC 3.5.5.1). Catalysed by nitrilase: Mrad2831_0245.
* L-Asparagine <=> L-Aspartate. ATP + L-Aspartate + L-Glutamine + H2O <=> AMP + Diphosphate + L-Asparagine + L-Glutamate (R00578, EC 6.3.5.4). Catalysed by asparagine synthase (glutamine-hydrolysing): Mrad2831_3188.
* ITP <=> IMP. ITP + H2O <=> IMP + Diphosphate (R00720, EC 3.6.1.66). Catalysed by XTP/dITP diphosphohydrolase: Mrad2831_2942; nucleoside triphosphate diphosphatase: Mrad2831_1630.
* ITP <=> IDP. ATP + IDP <=> ADP + ITP (R00722, EC 2.7.4.6). Catalysed by nucleoside-diphosphate kinase: Mrad2831_0488.
* Ethanol <=> Acetaldehyde. Ethanol + NAD+ <=> Acetaldehyde + NADH + H+ (R00754, EC 1.1.1.1). Catalysed by alcohol dehydrogenase, propanol-preferring: Mrad2831_0426, Mrad2831_2614.
* D-Sorbitol <=> D-Fructose. D-Sorbitol + NAD+ <=> D-Fructose + NADH + H+ (R00875, EC 1.1.1.14). Catalysed by L-iditol 2-dehydrogenase: Mrad2831_0338.
* O-Acetyl-L-homoserine <=> L-Homocysteine. O-Acetyl-L-homoserine + Hydrogen sulfide <=> L-Homocysteine + Acetate (R01287, EC 2.5.1.49). Catalysed by O-acetylhomoserine (thiol)-lyase: Mrad2831_0690, Mrad2831_5757.
* Phenyllactate <=> Phenylpyruvate. Phenyllactate + NAD+ <=> Phenylpyruvate + NADH + H+ (R01370, EC 1.1.1.237). Catalysed by hydroxycarboxylate dehydrogenase B: Mrad2831_3061.
* Phenyllactate <=> Phenylpyruvate. Phenyllactate + NADP+ <=> Phenylpyruvate + NADPH + H+ (R01371, EC 1.1.1.237). Catalysed by hydroxycarboxylate dehydrogenase B: Mrad2831_3061.
* Acyl-[acyl-carrier protein] <=> trans-2,3-Dehydroacyl-[acyl-carrier protein]. Acyl-[acyl-carrier protein] + NADP+ <=> trans-2,3-Dehydroacyl-[acyl-carrier protein] + NADPH + H+ (R01404, EC 1.3.1.10). Catalysed by enoyl-[acyl-carrier protein] reductase I: Mrad2831_2682, Mrad2831_5525.
* D-Xylose <=> D-Xylonolactone. D-Xylose + NAD+ <=> D-Xylonolactone + NADH + H+ (R01429, EC 1.1.1.175). Catalysed by D-xylose 1-dehydrogenase: Mrad2831_5401.
* D-Xylonolactone <=> D-Xylonate. D-Xylonolactone + H2O <=> D-Xylonate (R02427, EC 3.1.1.110). Catalysed by xylono-1,5-lactonase: Mrad2831_1323.
* D-Xylonate <=> 2-Dehydro-3-deoxy-D-xylonate. D-Xylonate <=> 2-Dehydro-3-deoxy-D-xylonate + H2O (R02429, EC 4.2.1.82). Catalysed by xylonate dehydratase: Mrad2831_1326, Mrad2831_2904.
* Cob(I)alamin <=> Cobamide coenzyme. ATP + Cob(I)alamin <=> Triphosphate + Cobamide coenzyme (R01492, EC 2.5.1.17). Catalysed by cob(I)alamin adenosyltransferase: Mrad2831_2959; cob(I)alamin adenosyltransferase: Mrad2831_1470.
* Deoxycytidine <=> dCMP. dCMP + H2O <=> Deoxycytidine + Orthophosphate (R01664, EC 3.1.3.5, 3.1.3.89). Catalysed by 5'/3'-nucleotidase: Mrad2831_2281; 5'-nucleotidase: Mrad2831_3989.
* Pyridoxal <=> Pyridoxine. Pyridoxine + NADP+ <=> Pyridoxal + NADPH + H+ (R01708, EC 1.1.1.65). Catalysed by pyridoxine 4-dehydrogenase: Mrad2831_1935.
* Pyridoxal <=> Pyridoxamine. Pyridoxamine + H2O + Oxygen <=> Pyridoxal + Ammonia + Hydrogen peroxide (R01710, EC 1.4.3.5). Catalysed by pyridoxamine 5'-phosphate oxidase: Mrad2831_2161, Mrad2831_3947.
* Pyridoxal <=> Pyridoxine. Pyridoxine + Oxygen <=> Pyridoxal + Hydrogen peroxide (R01711, EC 1.4.3.5). Catalysed by pyridoxamine 5'-phosphate oxidase: Mrad2831_2161, Mrad2831_3947.
* (R)-S-Lactoylglutathione <=> (R)-Lactate. (R)-S-Lactoylglutathione + H2O <=> Glutathione + (R)-Lactate (R01736, EC 3.1.2.6). Catalysed by hydroxyacylglutathione hydrolase: Mrad2831_0317, Mrad2831_0917.
* O-Acetyl-L-homoserine <=> L-Homoserine. Acetyl-CoA + L-Homoserine <=> CoA + O-Acetyl-L-homoserine (R01776, EC 2.3.1.31). Catalysed by homoserine O-acetyltransferase/O-succinyltransferase: Mrad2831_1879, Mrad2831_5507.
* O-Acetyl-L-homoserine <=> L-Homocysteine. O-Acetyl-L-homoserine + Thiosulfate + Thioredoxin + H+ <=> L-Homocysteine + Sulfite + Thioredoxin disulfide + Acetate (R02026). Catalysed by cystathionine gamma-synthase: Mrad2831_4408, Mrad2831_5099; O-acetylhomoserine (thiol)-lyase: Mrad2831_0690, Mrad2831_5757.
* Imidazole-4-acetaldehyde <=> Imidazole-4-acetate. Imidazole-4-acetaldehyde + NAD+ + H2O <=> Imidazole-4-acetate + NADH + H+ (R04065, EC 1.2.1.3). Catalysed by aldehyde dehydrogenase (NAD+): Mrad2831_3253, Mrad2831_4757, Mrad2831_4827.
* N-Methylhistamine <=> Methylimidazole acetaldehyde. N-Methylhistamine + H2O + Oxygen <=> Methylimidazole acetaldehyde + Ammonia + Hydrogen peroxide (R04674, EC 1.4.3.4). Catalysed by monoamine oxidase: Mrad2831_0785, Mrad2831_1384, Mrad2831_5276.
* Mannitol <=> D-Mannitol 1-phosphate. D-Mannitol 1-phosphate + H2O <=> Mannitol + Orthophosphate (R02167, EC 3.1.3.22). Catalysed by mannitol-1-/sugar-/sorbitol-6-phosphatase: Mrad2831_3383.
* Nicotinamide-beta-riboside <=> Nicotinamide. Nicotinamide-beta-riboside + Orthophosphate <=> Nicotinamide + alpha-D-Ribose 1-phosphate (R02294, EC 2.4.2.1). Catalysed by purine-nucleoside phosphorylase: Mrad2831_3925.
* Nicotinamide-beta-riboside <=> Nicotinamide D-ribonucleotide. Nicotinamide D-ribonucleotide + H2O <=> Nicotinamide-beta-riboside + Orthophosphate (R02323, EC 3.1.3.5). Catalysed by 5'/3'-nucleotidase: Mrad2831_2281.
* Nicotinamide D-ribonucleotide <=> NAD+. NAD+ + H2O <=> AMP + Nicotinamide D-ribonucleotide (R00103, EC 3.6.1.22, 3.6.1.9). Catalysed by NAD+ diphosphatase: Mrad2831_2295; nucleoside triphosphate diphosphatase: Mrad2831_1630.
* Nicotinamide D-ribonucleotide <=> NAD+. ATP + Nicotinamide D-ribonucleotide <=> Diphosphate + NAD+ (R00137, EC 2.7.7.18). Catalysed by nicotinate-nucleotide adenylyltransferase: Mrad2831_0102.
* Nicotinamide D-ribonucleotide <=> Nicotinate D-ribonucleotide. Nicotinamide D-ribonucleotide + H2O <=> Nicotinate D-ribonucleotide + Ammonia (R02322, EC 3.5.1.42). Catalysed by nicotinamide-nucleotide amidase: Mrad2831_2173.
* 2,4-Diketo-3-deoxy-L-fuconate <=> (S)-Lactate. 2,4-Diketo-3-deoxy-L-fuconate + H2O <=> (S)-Lactate + Pyruvate (R10691, EC 3.7.1.26). Catalysed by 2,4-didehydro-3-deoxy-L-rhamnonate hydrolase: Mrad2831_5069.
* Deoxycytidine <=> Deoxyuridine. Deoxycytidine + H2O <=> Deoxyuridine + Ammonia (R02485, EC 3.5.4.5). Catalysed by cytidine deaminase: Mrad2831_3926.
* Deoxyuridine <=> dUMP. dUMP + H2O <=> Deoxyuridine + Orthophosphate (R02102, EC 3.1.3.5, 3.1.3.89). Catalysed by 5'/3'-nucleotidase: Mrad2831_2281; 5'-nucleotidase: Mrad2831_3989.
* Deoxyuridine <=> Uracil. Deoxyuridine + Orthophosphate <=> Uracil + 2-Deoxy-D-ribose 1-phosphate (R02484, EC 2.4.2.4, 2.4.2.1). Catalysed by thymidine phosphorylase: Mrad2831_3923; purine-nucleoside phosphorylase: Mrad2831_3925.
* (R)-Lactaldehyde <=> Methylglyoxal. (R)-Lactaldehyde + NAD+ <=> Methylglyoxal + NADH + H+ (R02527, EC 1.1.1.79). Catalysed by glyoxylate/hydroxypyruvate reductase: Mrad2831_3212, Mrad2831_3223, Mrad2831_5498.
* (R)-S-Lactoylglutathione <=> Methylglyoxal. (R)-S-Lactoylglutathione <=> Glutathione + Methylglyoxal (R02530, EC 4.4.1.5). Catalysed by lactoylglutathione lyase: Mrad2831_2242, Mrad2831_2366, Mrad2831_5523.

This pathway is Metabolic pathways - Methylobacterium radiotolerans.
KEGG pathway mrd01100
